One subsystem of JX_bin_6_pep (JianfengLiu1/Biohydrogen_GEMs_iMeta), a genome-scale metabolic model of an organism or community that the file does not name: 11 reactions and 8 genes.
The model file names no subsystems; reactions are grouped by the subsystem or pathway that their identifiers have in BiGG, VMH, KEGG or MetaCyc, so a group may be only a fragment of its pathway.

1. N-Acetylneuraminate pyruvate-lyase, EC 2.5.1.56
   N-Acetyl-D-mannosamine + H2O + Phosphoenolpyruvate ⇌ N-Acetylneuraminate + Phosphate  (cytosol)

2. Murein D,D-carboxypeptidase (murein5p3p) (periplasm), EC 3.4.16.4
   H2O + Two linked disacharide pentapeptide and tripeptide murein units (uncrosslinked, middle of chain) → D-Alanine + Two linked disacharide tetrapeptide and tripeptide murein units (uncrosslinked, middle of chain)  (periplasm)
   Genes: JX_bin_6_GM000346 or JX_bin_6_GM001067

3. Murein polymerizing transglycosylase
   2 Undecaprenyl-diphospho-N-acetylmuramoyl-(N-acetylglucosamine)-L-ala-D-glu-meso-2,6-diaminopimeloyl-D-ala-D-ala [cytosol] → 2 H+ [cytosol] + Two linked disacharide pentapeptide murein units (uncrosslinked, middle of chain) [periplasm] + 2 Undecaprenyl diphosphate [cytosol]
   Genes: JX_bin_6_GM001223 or JX_bin_6_GM001510 or JX_bin_6_GM001640 or (JX_bin_6_GM001223 and JX_bin_6_GM001667) or (JX_bin_6_GM001211 and JX_bin_6_GM001223 and JX_bin_6_GM001667)

4. Murein crosslinking transpeptidase 1A:(A2pm->D-ala) (periplasm)
   Two linked disacharide pentapeptide murein units (uncrosslinked, middle of chain) → D-Alanine + Two disacharide linked murein units, pentapeptide crosslinked tetrapeptide (A2pm->D-ala) (middle of chain)  (periplasm)
   Genes: JX_bin_6_GM001246

5. Murein D,D-carboxypeptidase (murein5px4p) (periplasm), EC 3.4.16.4
   H2O + Two disacharide linked murein units, pentapeptide crosslinked tetrapeptide (A2pm->D-ala) (middle of chain) → D-Alanine + Two disacharide linked murein units, tetrapeptide corsslinked tetrapeptide (A2pm->D-ala) (middle of chain)  (periplasm)
   Genes: JX_bin_6_GM000346 or JX_bin_6_GM001067

6. Murein crosslinking transpeptidase 1B:(A2pm->A2pm) (periplasm)
   Two linked disacharide pentapeptide murein units (uncrosslinked, middle of chain) → D-Alanyl-D-alanine + Two disacharide linked murein units, pentapeptide corsslinked tripeptide (A2pm->A2pm) (middle of chain)  (periplasm)
   Genes: JX_bin_6_GM001246

7. Murein D,D-carboxypeptidase (murein5p5p) (periplasm), EC 3.4.16.4
   H2O + Two linked disacharide pentapeptide murein units (uncrosslinked, middle of chain) → D-Alanine + Two linked disacharide pentapeptide and tetrapeptide murein units (uncrosslinked, middle of chain)  (periplasm)
   Genes: JX_bin_6_GM000346 or JX_bin_6_GM001067

8. Murein D,D-carboxypeptidase (murein5p4p) (periplasm), EC 3.4.16.4
   H2O + Two linked disacharide pentapeptide and tetrapeptide murein units (uncrosslinked, middle of chain) → D-Alanine + Two linked disacharide tetrapeptide murein units (uncrosslinked, middle of chain)  (periplasm)
   Genes: JX_bin_6_GM000346 or JX_bin_6_GM001067

9. Murein polymerizing transglycosylase 2 (three linked units)
   Two linked disacharide pentapeptide murein units (uncrosslinked, middle of chain) [periplasm] + Undecaprenyl-diphospho-N-acetylmuramoyl-(N-acetylglucosamine)-L-ala-D-glu-meso-2,6-diaminopimeloyl-D-ala-D-ala [cytosol] → H+ [cytosol] + Three linked disacharide pentapeptide murein units (uncrosslinked, middle of chain) [periplasm] + Undecaprenyl diphosphate [cytosol]
   Genes: JX_bin_6_GM001223 or (JX_bin_6_GM001223 and JX_bin_6_GM001667) or (JX_bin_6_GM001211 and JX_bin_6_GM001223 and JX_bin_6_GM001667)

10. Murein crosslinking transpeptidase 1A:(A2pm->D-ala) (periplasm)
   Three linked disacharide pentapeptide murein units (uncrosslinked, middle of chain) → 2 D-Alanine + Three disacharide linked murein units (pentapeptide crosslinked tetrapeptide (A2pm->D-ala) tetrapeptide corsslinked tetrapeptide (A2pm->D-ala)) (middle of chain)  (periplasm)
   Genes: JX_bin_6_GM001246

11. Murein D,D-carboxypeptidase (murein5px4px4p) (periplasm), EC 3.4.16.4
   H2O + Three disacharide linked murein units (pentapeptide crosslinked tetrapeptide (A2pm->D-ala) tetrapeptide corsslinked tetrapeptide (A2pm->D-ala)) (middle of chain) → D-Alanine + Three disacharide linked murein units (tetrapeptide crosslinked tetrapeptide (A2pm->D-ala) & tetrapeptide corsslinked tetrapeptide (A2pm->D-ala)) (middle of chain)  (periplasm)
   Genes: JX_bin_6_GM000346 or JX_bin_6_GM001067

Genes: JX_bin_6_GM001246, JX_bin_6_GM000346, JX_bin_6_GM001067, JX_bin_6_GM001223, JX_bin_6_GM001510, JX_bin_6_GM001640, JX_bin_6_GM001667, JX_bin_6_GM001211

Subsystem: Murein Biosynthesis